Exchange and demand reactions in Clostridioides difficile 630
Subsystem of Clostridium difficile 630 (csbl/Jenior_CdifficileGENRE_2021), a genome-scale metabolic model of Clostridioides difficile 630. It holds 99 reactions.

Boundary reactions, extracellular, both ways: Salicin; GLUM; D-Fructose; Glycerol-3-phosphate; H2O; L-Glutamate; Na+; D-Mannitol; (R)-3-Hydroxybutanoate; L-Arginine; Ornithine; Fe2+; Maltose; Phosphate; L-Methionine; Sucrose; Dulcose; H+; Xylose; D-Methionine; N-Acetyl-D-glucosamine; L-Alanine; XAN; Riboflavin; Sorbitol; D-Alanine; Cytosine; Mg; K+; D-Mannose; Thiamin; Thyminose; Isethionate; L-Tryptophan; Co2+; Cl-; Aminoethanol; L-Cysteate; D-Glucose; TRHL; D-Ribose; HYXN; BIOT; Uracil; LACT; CELB; CO2; Ca2+; ocdca; L-Valine; L-Lysine; Folate; Spermidine; L-Isoleucine; Mn2+; meso-2,6-Diaminopimelate; L-Cysteine; PAN; Pyridoxol; Neu5Ac; N-Acetyl-D-mannosamine; L-Fucose; Melezitose; L-Leucine; L-Tyrosine; L-Phenylalanine; L-Proline; D-Proline; 4-hydroxyproline; Glycine; L-Histidine; L-Asparagine; L-Serine; L-Threonine; L-Glutamine; L-Aspartate; Isovaleric acid; Isobutyrate; 2-Methylbutyrate; 4-Hydroxyphenylacetate; p-Cresol; PACT; 5-Aminopentanoate; Isocaproate; Phenylpropanoate; 4-Hydroxymandelate; Succinate; Butyrate; Acetate; L-Lactate; D-Lactate; Propionate; NH3; H2CO3; Nicotinamide; ABEE; Taurine.
Boundary reactions, extracellular, leaves the system: O2.
Boundary reactions, cytosol, both ways: Biomass.